Lactobacillus crispatus DSM 20584 = JCM 1185 (Tjmoutinho/Lactobacillus): Porphyrin and chlorophyll metabolism
Organism: Lactobacillus crispatus DSM 20584 = JCM 1185 = ATCC 33820
24 reactions and 3 genes.
The model file names no subsystems; reactions are grouped by the subsystem or pathway that their identifiers have in BiGG, VMH, KEGG or MetaCyc, so a group may be only a fragment of its pathway.

1. L-Glutamate:tRNA(Glu) ligase (AMP-forming) (rxn06937_c), EC 6.1.1.17, 6.1.1.24
   ATP + L-Glutamate + tRNA-Glu -> PPi + AMP + H+ + L-Glutamyl-tRNA-Glu  (cytosol)
   Genes: 1423736_._3_._peg_._1696 or 1423736_._3_._peg_._1697 or 1423736_._3_._peg_._1698

2. Fe(II):oxygen oxidoreductase (rxn00056_c), EC 1.16.3.1
   2 H2O + 4 fe3 -> O2 + 4 H+ + 4 Fe2+  (cytosol)

3. S-Adenosyl-L-methionine:uroporphyrin-III C-methyltransferase (rxn02056_c), EC 4.99.1.4
   Sirohydrochlorin + Fe2+ -> 2 H+ + Siroheme  (cytosol)

4. cobyrinate:L-glutamine amido-ligase (ADP-forming) (rxn06979_c), EC 6.3.5.11
   2 ADP + 2 Phosphate + 2 L-Glutamate + 2 H+ + Cob(II)yrinate diamide -> 2 H2O + 2 ATP + 2 L-Glutamine + Cobyrinate  (cytosol)

5. precorrin-8X methylmutase (rxn04052_c), EC 5.4.1.2, 5.4.99.60
   Cobyrinate -> 2 H+ + Cobalt-precorrin 8  (cytosol)

6. precorrin-6A reductase (rxn04050_c), EC 1.3.1.54
   NADP + Cobalt-precorrin 6B -> NADPH + H+ + Cobalt-precorrin 6  (cytosol)

7. Nicotinate-nucleotide:dimethylbenzimidazole phospho-D-ribosyltransferase (rxn02897_c), EC 2.4.2.21
   Nicotinate ribonucleotide + Dimethylbenzimidazole -> H+ + Niacin + alpha-Ribazole 5'-phosphate  (cytosol)

8. alpha-ribazole 5-phosphate phosphatase (rxn03150_c), EC 3.1.3.73
   H2O + alpha-Ribazole 5'-phosphate -> Phosphate + alpha-Ribazole  (cytosol)

9. Adenosylcobalamin 5'-phosphate synthase (rxn03538_c), EC 2.7.8.26
   alpha-Ribazole + Adenosylcobinamide-GDP -> H+ + GMP + Calomide  (cytosol)

10. sirohydrochlorin cobalt-lyase (rxn04045_c), EC 4.99.1.3
   2 H+ + Cobalt-precorrin 2 -> Co2+ + Sirohydrochlorin  (cytosol)

11. ATP:cobinamide Cobeta-adenosyltransferase (rxn05029_c), EC 2.5.1.17
   ATP + H+ + Cobinamide -> Triphosphate + Adenosyl cobinamide  (cytosol)

12. ATP:cob(I)yrinic acid-a,c-diamide Cobeta-adenosyltransferase (rxn03535_c), EC 2.5.1.17
   Triphosphate + Adenosyl cobyrinate diamide -> ATP + H+ + Cob(I)yrinate diamide  (cytosol)

13. Adenosyl cobinamide kinase (rxn03536_c), EC 2.7.1.156
   ATP + Adenosyl cobinamide -> ADP + H+ + Adenosyl cobinamide phosphate  (cytosol)

14. Adenosyl cobinamide phosphate guanyltransferase (rxn03537_c), EC 2.7.7.62
   GTP + Adenosyl cobinamide phosphate -> PPi + H+ + Adenosylcobinamide-GDP  (cytosol)

15. adenosylcobyric acid:(R)-1-aminopropan-2-ol ligase (ADP-forming) (rxn05054_c), EC 6.3.1.10
   ADP + Phosphate + H+ + Adenosyl cobinamide -> ATP + 1-Aminopropan-2-ol + Adenosylcobyric acid  (cytosol)

16. adenosylcobyric acid synthase (glutamine-hydrolysing) (rxn03540_c), EC 6.3.5.10
   4 ADP + 4 Phosphate + 4 L-Glutamate + 4 H+ + Adenosylcobyric acid -> 4 H2O + 4 ATP + 4 L-Glutamine + Adenosyl cobyrinate diamide  (cytosol)

17. protoheme ferro-lyase (protoporphyrin-forming) (rxn00224_c), EC 4.99.1.1
   Heme + 2 H+ -> Protoporphyrin + Fe2+  (cytosol)

18. Protoporphyrinogen-IX:oxygen oxidoreductase (rxn02304_c), EC 1.3.3.4
   6 H2O + 2 Protoporphyrin -> 3 O2 + 2 ProtoporphyrinogenIX  (cytosol)

19. Coproporphyrinogen:oxygen oxidoreductase(decarboxylating) (rxn02303_c), EC 1.3.3.3
   2 H2O + 2 CO2 + ProtoporphyrinogenIX -> O2 + 2 H+ + CoproporphyrinogenIII  (cytosol)

20. Uroporphyrinogen-III carboxy-lyase (rxn02288_c), EC 4.1.1.37
   4 CO2 + CoproporphyrinogenIII -> 4 H+ + UroporphyrinogenIII  (cytosol)

21. S-Adenosyl-L-methionine:uroporphyrin-III C-methyltransferase (rxn02287_c), EC 2.1.1.107
   2 S-Adenosyl-L-methionine + UroporphyrinogenIII -> 2 S-Adenosyl-homocysteine + H+ + Precorrin 2  (cytosol)

22. precorrin-3B C17-methyltransferase (rxn04047_c), EC 2.1.1.131
   S-Adenosyl-homocysteine + Cobalt-precorrin 4 -> S-Adenosyl-L-methionine + Cobalt-precorrin 3  (cytosol)

23. cobalt-precorrin-4 methyltransferase (rxn04048_c), EC 2.1.1.133
   S-Adenosyl-homocysteine + H+ + Cobalt-precorrin 5 -> S-Adenosyl-L-methionine + Cobalt-precorrin 4  (cytosol)

24. S-Adenosyl-L-methionine:uroporphyrin-III C-methyltransferase (rxn02774_c), EC 1.3.1.76
   NAD + Precorrin 2 -> NADH + 2 H+ + Sirohydrochlorin  (cytosol)